A KEGG organism pathway
Organism: Citrobacter telavivensis (Prokaryotes > Bacteria > Enterobacteria > Citrobacter) (part 9 of 10)
Genes are placed on KEGG's reference pathway by orthology. The organism may not use every step.

Further reactions
  Trimethylamine <=> Trimethylamine N-oxide. Trimethylamine + 2 Ferricytochrome c + H2O <=> Trimethylamine N-oxide + 2 Ferrocytochrome c + 2 H+ (R02560, EC 1.7.2.3). Catalysed by trimethylamine-N-oxide reductase (cytochrome c): GBC03_07810.
  D-Galactaro-1,4-lactone <=> 5-Dehydro-4-deoxy-D-glucarate (R10847, EC 5.5.1.27). Catalysed by D-galactarolactone cycloisomerase: GBC03_28085.
  Molybdoenzyme molybdenum cofactor <=> Guanylyl molybdenum cofactor. Molybdoenzyme molybdenum cofactor + GTP <=> Guanylyl molybdenum cofactor + Diphosphate (R11581, EC 2.7.7.77). Catalysed by molybdenum cofactor guanylyltransferase: mobA (GBC03_05110).
  Molybdoenzyme molybdenum cofactor <=> Cytidylyl molybdenum cofactor. Molybdoenzyme molybdenum cofactor + CTP <=> Cytidylyl molybdenum cofactor + Diphosphate (R11582, EC 2.7.7.76). Catalysed by molybdenum cofactor cytidylyltransferase: mocA (GBC03_08865).
  5-Oxoproline <=> L-Glutamate. ATP + 5-Oxoproline + 2 H2O <=> ADP + Orthophosphate + L-Glutamate (R00251, EC 3.5.2.9). Catalysed by 5-oxoprolinase (ATP-hydrolysing) subunit A: pxpA (GBC03_22425); 5-oxoprolinase (ATP-hydrolysing) subunit B: pxpB (GBC03_22435); 5-oxoprolinase (ATP-hydrolysing) subunit C: GBC03_22430.
  Propanoate <=> Propanoyl-CoA. ATP + Propanoate + CoA <=> AMP + Diphosphate + Propanoyl-CoA (R00925, EC 6.2.1.1, 6.2.1.17). Catalysed by acetyl-CoA synthetase: acs; propionyl-CoA synthetase: prpE (GBC03_24270).
  Propanoate <=> Propanoyl phosphate. ATP + Propanoate <=> ADP + Propanoyl phosphate (R01353, EC 2.7.2.1, 2.7.2.15). Catalysed by acetate kinase: GBC03_12870; propionate kinase: tdcD (GBC03_27720); propionate kinase: GBC03_14200.
  D-Galactosamine 6-phosphate <=> D-Tagatose 6-phosphate. D-Galactosamine 6-phosphate + H2O <=> D-Tagatose 6-phosphate + Ammonia (R08365, EC 3.5.99.-). Catalysed by D-galactosamine 6-phosphate deaminase/isomerase: GBC03_27880.
  D-Tagatose 6-phosphate <=> D-Tagatose 1,6-bisphosphate. D-Tagatose 6-phosphate + ATP <=> D-Tagatose 1,6-bisphosphate + ADP (R03236, EC 2.7.1.11). Catalysed by 6-phosphofructokinase 1: GBC03_05355, pfkA; 6-phosphofructokinase 2: pfkB.
  D-Tagatose 1,6-bisphosphate <=> D-Glyceraldehyde 3-phosphate. D-Tagatose 1,6-bisphosphate <=> Glycerone phosphate + D-Glyceraldehyde 3-phosphate (R01069, EC 4.1.2.40). Catalysed by tagatose 1,6-diphosphate aldolase GatY/KbaY: GBC03_27780, kbaY (GBC03_27885); D-tagatose-1,6-bisphosphate aldolase subunit GatZ/KbaZ: kbaZ (GBC03_27850).
  D-Tagatose 6-phosphate <=> D-Tagatose 1,6-bisphosphate. CTP + D-Tagatose 6-phosphate <=> CDP + D-Tagatose 1,6-bisphosphate (R03237, EC 2.7.1.11). Catalysed by 6-phosphofructokinase 1: GBC03_05355, pfkA; 6-phosphofructokinase 2: pfkB.
  D-Tagatose 6-phosphate <=> D-Tagatose 1,6-bisphosphate. UTP + D-Tagatose 6-phosphate <=> UDP + D-Tagatose 1,6-bisphosphate (R03238, EC 2.7.1.11). Catalysed by 6-phosphofructokinase 1: GBC03_05355, pfkA; 6-phosphofructokinase 2: pfkB.
  D-Tagatose 6-phosphate <=> D-Tagatose 1,6-bisphosphate. ITP + D-Tagatose 6-phosphate <=> IDP + D-Tagatose 1,6-bisphosphate (R03239, EC 2.7.1.11). Catalysed by 6-phosphofructokinase 1: GBC03_05355, pfkA; 6-phosphofructokinase 2: pfkB.
  myo-Inositol 4-phosphate <=> myo-Inositol. myo-Inositol 4-phosphate + H2O <=> myo-Inositol + Orthophosphate (R01186, EC 3.1.3.25). Catalysed by myo-inositol-1(or 4)-monophosphatase: suhB.
  Glycerone <=> Glycerone phosphate. Phosphoenolpyruvate + Glycerone <=> Pyruvate + Glycerone phosphate (R01012, EC 2.7.1.121). Catalysed by phosphoenolpyruvate---glycerone phosphotransferase subunit DhaK: dhaK (GBC03_01450), dhaK (GBC03_04680), GBC03_04700, dhaK (GBC03_15990), dhaK (GBC03_27465); phosphoenolpyruvate---glycerone phosphotransferase subunit DhaL: dhaL (GBC03_01445), GBC03_04685, dhaL (GBC03_04695), dhaL (GBC03_15985), dhaL (GBC03_27470); phosphoenolpyruvate---glycerone phosphotransferase subunit DhaM: dhaM (GBC03_01440), dhaM (GBC03_15980), dhaM (GBC03_27475).
  Glycerone <=> Glycerol. Glycerol + NAD+ <=> Glycerone + NADH + H+ (R01034, EC 1.1.1.6). Catalysed by glycerol dehydrogenase: GBC03_00005, GBC03_00020, GBC03_02775, GBC03_05900, GBC03_27415.
  4-Aminobutyraldehyde <=> 4-Aminobutanoate. 4-Aminobutyraldehyde + NAD+ + H2O <=> 4-Aminobutanoate + NADH + H+ (R02549, EC 1.2.1.19). Catalysed by aminobutyraldehyde dehydrogenase: patD.
  Putrescine <=> N-Acetylputrescine. Acetyl-CoA + Putrescine <=> CoA + N-Acetylputrescine (R01154, EC 2.3.1.57). Catalysed by diamine N-acetyltransferase: speG (GBC03_17810).
  Putrescine <=> 4-Aminobutyraldehyde. Putrescine + 2-Oxoglutarate <=> 4-Aminobutyraldehyde + L-Glutamate (R01155, EC 2.6.1.82). Catalysed by putrescine aminotransferase: ygjG.
  3,4-Dihydroxymandelaldehyde <=> 3,4-Dihydroxyphenylethyleneglycol. 3,4-Dihydroxyphenylethyleneglycol + NAD+ <=> 3,4-Dihydroxymandelaldehyde + NADH + H+ (R04880, EC 1.1.1.1). Catalysed by alcohol dehydrogenase: fucO; S-(hydroxymethyl)glutathione dehydrogenase / alcohol dehydrogenase: GBC03_16930; acetaldehyde dehydrogenase / alcohol dehydrogenase: adhE; alcohol dehydrogenase, propanol-preferring: adhP; alcohol dehydrogenase: yiaY (GBC03_03595).
  L-Glutamate 5-semialdehyde <=> L-Glutamate. L-Glutamate 5-semialdehyde + NAD+ + H2O <=> L-Glutamate + NADH + H+ (R00245, EC 1.2.1.88). Catalysed by RHH-type transcriptional regulator, proline utilization regulon repressor / proline dehydrogenase / delta 1-pyrroline-5-carboxylate dehydrogenase: putA.
  3'-Phosphoadenylyl sulfate <=> Adenylyl sulfate. 3'-Phosphoadenylyl sulfate + H2O <=> Adenylyl sulfate + Orthophosphate (R00508, EC 3.1.3.7). Catalysed by 3'(2'), 5'-bisphosphate nucleotidase: cysQ (GBC03_07480).
  D-Tagatose <=> D-Tagatose 6-phosphate. ATP + D-Tagatose <=> ADP + D-Tagatose 6-phosphate (R02927, EC 2.7.1.101). Catalysed by tagatose kinase: GBC03_27770.
  Galactitol <=> Galactitol 1-phosphate. Galactitol + Protein N(pi)-phospho-L-histidine <=> Galactitol 1-phosphate + Protein histidine (R05570, EC 2.7.1.200). Catalysed by galactitol PTS system EIIA component: GBC03_04655, GBC03_16990; galactitol PTS system EIIB component: GBC03_04660, GBC03_17005, GBC03_22345; galactitol PTS system EIIC component: GBC03_04665, GBC03_17000, GBC03_22340.
  D-Galactose <=> D-Tagatose (R13545, EC 5.3.1.4). Catalysed by L-arabinose isomerase: araA.
  Lactose <=> alpha-D-Glucose + D-Galactose. Lactose + H2O <=> alpha-D-Glucose + D-Galactose (R01678, EC 3.2.1.23). Catalysed by beta-galactosidase: GBC03_24255.
  Raffinose <=> Sucrose. Raffinose + H2O <=> D-Galactose + Sucrose (R01103, EC 3.2.1.22). Catalysed by alpha-galactosidase: melA (GBC03_06920).
  Raffinose <=> Melibiose. Raffinose + H2O <=> Melibiose + D-Fructose (R02410, EC 3.2.1.26). Catalysed by beta-fructofuranosidase: GBC03_07580.
  Melibiose <=> D-Glucose. Melibiose + H2O <=> D-Galactose + D-Glucose (R01101, EC 3.2.1.22). Catalysed by alpha-galactosidase: melA.
  Stachyose <=> D-Gal alpha 1->6D-Gal alpha 1->6D-Glucose. Stachyose + H2O <=> D-Gal alpha 1->6D-Gal alpha 1->6D-Glucose + D-Fructose (R03635, EC 3.2.1.26). Catalysed by beta-fructofuranosidase: GBC03_07580.
  D-Gal alpha 1->6D-Gal alpha 1->6D-Glucose <=> D-Galactose. D-Gal alpha 1->6D-Gal alpha 1->6D-Glucose + H2O <=> D-Galactose + Melibiose (R05549, EC 3.2.1.22). Catalysed by alpha-galactosidase: melA.
  Raffinose <=> Stachyose. Stachyose + H2O <=> Raffinose + D-Galactose (R03634, EC 3.2.1.22). Catalysed by alpha-galactosidase: melA.
  sn-Glycerol 3-phosphate <=> Glycerone phosphate. sn-Glycerol 3-phosphate + NAD+ <=> Glycerone phosphate + NADH + H+ (R00842, EC 1.1.1.94). Catalysed by glycerol-3-phosphate dehydrogenase (NAD(P)+): gpsA (GBC03_03680).
  sn-Glycerol 3-phosphate <=> Glycerone phosphate. sn-Glycerol 3-phosphate + NADP+ <=> Glycerone phosphate + NADPH + H+ (R00844, EC 1.1.1.94). Catalysed by glycerol-3-phosphate dehydrogenase (NAD(P)+): gpsA.
  sn-Glycerol 3-phosphate <=> Glycerol. ATP + Glycerol <=> ADP + sn-Glycerol 3-phosphate (R00847, EC 2.7.1.30). Catalysed by glycerol kinase: glpK (GBC03_05785), GBC03_23040.
  sn-Glycerol 3-phosphate <=> Glycerone phosphate. sn-Glycerol 3-phosphate + FAD <=> Glycerone phosphate + FADH2 (R00848, EC 1.1.5.3). Catalysed by glycerol-3-phosphate dehydrogenase: GBC03_02770, glpA (GBC03_13125); glycerol-3-phosphate dehydrogenase subunit B: glpB (GBC03_13120); glycerol-3-phosphate dehydrogenase subunit C: glpC (GBC03_13115).
  sn-Glycerol 3-phosphate <=> 1-Acyl-sn-glycerol 3-phosphate. Acyl phosphate + sn-Glycerol 3-phosphate <=> 1-Acyl-sn-glycerol 3-phosphate + Orthophosphate (R12241, EC 2.3.1.275). Catalysed by acyl phosphate:glycerol-3-phosphate acyltransferase: plsY (GBC03_27155).
  1-Organyl-2-lyso-sn-glycero-3-phosphocholine <=> 1-Radyl-2-acyl-sn-glycero-3-phosphocholine. 1-Radyl-2-acyl-sn-glycero-3-phosphocholine + H2O <=> 1-Organyl-2-lyso-sn-glycero-3-phosphocholine + Carboxylate (R07387, EC 3.1.1.4). Catalysed by phospholipase A1/A2: pldA.
  1,2-Diacyl-sn-glycerol <=> Phosphatidate. ATP + 1,2-Diacyl-sn-glycerol <=> ADP + Phosphatidate (R02240, EC 2.7.1.107). Catalysed by diacylglycerol kinase (ATP): GBC03_06540.
  N-Acetyl-D-glucosamine 6-phosphate <=> D-Glucosamine 6-phosphate. N-Acetyl-D-glucosamine 6-phosphate + H2O <=> D-Glucosamine 6-phosphate + Acetate (R02059, EC 3.5.1.25). Catalysed by N-acetylglucosamine-6-phosphate deacetylase: nagA (GBC03_22585).
  N-Acetyl-D-glucosamine 6-phosphate <=> N-Acetyl-D-mannosamine 6-phosphate (R02087, EC 5.1.3.9). Catalysed by N-acylglucosamine-6-phosphate 2-epimerase: GBC03_28310.
  N-Acetyl-D-glucosamine 6-phosphate <=> N-Acetylmuramic acid 6-phosphate. (R)-Lactate + N-Acetyl-D-glucosamine 6-phosphate <=> N-Acetylmuramic acid 6-phosphate + H2O (R08555, EC 4.2.1.126). Catalysed by N-acetylmuramic acid 6-phosphate etherase: murQ (GBC03_11225).
  Ethylene glycol <=> Glycolaldehyde. Ethylene glycol + NAD+ <=> Glycolaldehyde + NADH + H+ (R01781, EC 1.1.1.77). Catalysed by lactaldehyde reductase: fucO (GBC03_20365).
  Lactosylceramide <=> Globotriaosylceramide. H2O + Globotriaosylceramide <=> D-Galactose + Lactosylceramide (R05961, EC 3.2.1.22). Catalysed by alpha-galactosidase: melA.
  5-Dehydro-4-deoxy-D-glucuronate <=> (4S)-4,6-Dihydroxy-2,5-dioxohexanoate (R04383, EC 5.3.1.17). Catalysed by 4-deoxy-L-threo-5-hexosulose-uronate ketol-isomerase: kduI (GBC03_09375).
  4-Deoxy-L-threo-hex-4-enopyranuronate <=> 5-Dehydro-4-deoxy-D-glucuronate (R13196, EC 4.2.99.25). Catalysed by unsaturated pyranuronate lyase: GBC03_09385.
  Ethanolamine <=> Acetaldehyde. Ethanolamine <=> Acetaldehyde + Ammonia (R00749, EC 4.3.1.7). Catalysed by ethanolamine ammonia-lyase large subunit: eutB (GBC03_11755); ethanolamine ammonia-lyase small subunit: eutC (GBC03_11760); ethanolamine utilization protein EutA: eutA (GBC03_11750).
  CDP-diacylglycerol <=> Phosphatidylglycerophosphate. CDP-diacylglycerol + sn-Glycerol 3-phosphate <=> CMP + Phosphatidylglycerophosphate (R01801, EC 2.7.8.5). Catalysed by CDP-diacylglycerol---glycerol-3-phosphate 3-phosphatidyltransferase: pgsA (GBC03_15090).
  Phosphatidylglycerophosphate <=> Phosphatidylglycerol. Phosphatidylglycerophosphate + H2O <=> Phosphatidylglycerol + Orthophosphate (R02029, EC 3.1.3.27). Catalysed by phosphatidylglycerophosphatase A: pgpA (GBC03_23860); phosphatidylglycerophosphatase B: pgpB (GBC03_16475).
  Cardiolipin <=> Phosphatidylglycerol. 2 Phosphatidylglycerol <=> Cardiolipin + Glycerol (R07390, EC 2.7.8.-). Catalysed by cardiolipin synthase A/B: cls (GBC03_16335), clsB (GBC03_21650).
  D-Glucose 6-phosphate <=> D-Glucose. ATP + D-Glucose <=> ADP + D-Glucose 6-phosphate (R00299, EC 2.7.1.2). Catalysed by glucokinase: GBC03_12040.
  D-Glucose 6-phosphate <=> D-Fructose 6-phosphate (R00771, EC 5.3.1.9). Catalysed by glucose-6-phosphate isomerase: GBC03_06460; glucose-6-phosphate isomerase, archaeal: GBC03_25720, GBC03_25725.
  Lactosylceramide <=> Glucosylceramide. Lactosylceramide + H2O <=> Glucosylceramide + D-Galactose (R03355, EC 3.2.1.23). Catalysed by beta-galactosidase: GBC03_24255.
  Glutathione <=> Cys-Gly. Glutathione + H2O <=> Cys-Gly + L-Glutamate (R00494, EC 3.4.19.13). Catalysed by gamma-glutamyltranspeptidase / glutathione hydrolase: GBC03_02865.
  Cys-Gly <=> Glycine + L-Cysteine. Cys-Gly + H2O <=> L-Cysteine + Glycine (R00899, EC 3.4.11.1, 3.4.11.2, 3.4.11.23, 3.4.13.-). Catalysed by leucyl aminopeptidase: pepA (GBC03_07855), GBC03_11560; aminopeptidase N: pepN (GBC03_20845); dipeptidase D: pepD (GBC03_24620); PepB aminopeptidase: pepB (GBC03_11420).
  Glutathione <=> (5-L-Glutamyl)-L-amino acid. Glutathione + L-Amino acid <=> Cys-Gly + (5-L-Glutamyl)-L-amino acid (R01262, EC 2.3.2.2). Catalysed by gamma-glutamyltranspeptidase / glutathione hydrolase: GBC03_02865.
  Glutathione <=> R-S-Glutathione. RX + Glutathione <=> Halide + R-S-Glutathione (R03522, EC 2.5.1.18). Catalysed by glutathione S-transferase: GBC03_06665, GBC03_12815, GBC03_16835, gstA (GBC03_18085), GBC03_21365.
  R-S-Glutathione <=> R-S-Cysteinylglycine. R-S-Glutathione + H2O <=> R-S-Cysteinylglycine + L-Glutamate (R03916, EC 2.3.2.2). Catalysed by gamma-glutamyltranspeptidase / glutathione hydrolase: GBC03_02865.
  R-S-Cysteinylglycine <=> S-Substituted L-cysteine. R-S-Cysteinylglycine + H2O <=> S-Substituted L-cysteine + Glycine (R04951, EC 3.4.11.1, 3.4.11.2, 3.4.11.23, 3.4.13.-). Catalysed by leucyl aminopeptidase: pepA, GBC03_11560; aminopeptidase N: pepN; dipeptidase D: pepD; PepB aminopeptidase: pepB.
  Glutathione disulfide <=> Glutathione. 2 Glutathione + NADP+ <=> Glutathione disulfide + NADPH + H+ (R00115, EC 1.8.1.7). Catalysed by glutathione reductase (NADPH): gorA (GBC03_03200).
  Glutathione <=> 5-Oxoproline + Cys-Gly. Glutathione <=> Cys-Gly + 5-Oxoproline (R11861, EC 4.3.2.7). Catalysed by glutathione-specific gamma-glutamylcyclotransferase: GBC03_16185.
  Glutathione disulfide <=> Glutathione. Hydrogen peroxide + 2 Glutathione <=> Glutathione disulfide + 2 H2O (R00274, EC 1.11.1.9). Catalysed by glutathione peroxidase: GBC03_18610.
  Tetrathionate <=> Thiosulfate. Tetrathionate + 2 e- <=> 2 Thiosulfate (R10150). Catalysed by tetrathionate reductase subunit A: ttrA (GBC03_18390); tetrathionate reductase subunit B: ttrB (GBC03_18380), GBC03_26310; tetrathionate reductase subunit C: ttrC (GBC03_18385).
  L-Fucose <=> L-Fuculose (R03163, EC 5.3.1.25, 5.3.1.3). Catalysed by L-fucose/D-arabinose isomerase: fucI (GBC03_09600).
  L-Fuculose <=> L-Fuculose 1-phosphate. ATP + L-Fuculose <=> ADP + L-Fuculose 1-phosphate (R03241, EC 2.7.1.51). Catalysed by L-fuculokinase: fucK (GBC03_09595).
  L-Fuculose 1-phosphate <=> Glycerone phosphate. L-Fuculose 1-phosphate <=> Glycerone phosphate + (S)-Lactaldehyde (R02262, EC 4.1.2.17). Catalysed by L-fuculose-phosphate aldolase: fucA.
  L-Fucose <=> L-Fucono-1,5-lactone. L-Fucose + NAD+ <=> L-Fucono-1,5-lactone + NADH + H+ (R08926, EC 1.1.1.122). Catalysed by D-threo-aldose 1-dehydrogenase: GBC03_03990.
  (R)-Malate <=> Pyruvate. (R)-Malate + NAD+ <=> Pyruvate + CO2 + NADH + H+ (R00215, EC 1.1.1.83). Catalysed by tartrate dehydrogenase/decarboxylase / D-malate dehydrogenase: GBC03_15745.
  (R,R)-Tartaric acid <=> Oxaloacetate. (R,R)-Tartaric acid <=> Oxaloacetate + H2O (R00339, EC 4.2.1.32). Catalysed by L(+)-tartrate dehydratase alpha subunit: ttdA (GBC03_27165); L(+)-tartrate dehydratase beta subunit: ttdB (GBC03_27170).
  4-Hydroxy-2-oxoglutarate <=> Glyoxylate. 4-Hydroxy-2-oxoglutarate <=> Pyruvate + Glyoxylate (R00470, EC 4.1.3.42). Catalysed by 2-dehydro-3-deoxyphosphogluconate aldolase / (4S)-4-hydroxy-2-oxoglutarate aldolase: eda.
  L-Asparagine <=> L-Aspartate. ATP + L-Aspartate + Ammonia <=> AMP + Diphosphate + L-Asparagine (R00483, EC 6.3.1.1). Catalysed by aspartate--ammonia ligase: asnA (GBC03_04520).
  L-Asparagine <=> L-Aspartate. L-Asparagine + H2O <=> L-Aspartate + Ammonia (R00485, EC 3.5.1.1). Catalysed by L-asparaginase: ansA (GBC03_18910), ansB (GBC03_26130); L-asparaginase / beta-aspartyl-peptidase: iaaA (GBC03_21425).
  L-Asparagine <=> L-Aspartate. ATP + L-Aspartate + L-Glutamine + H2O <=> AMP + Diphosphate + L-Asparagine + L-Glutamate (R00578, EC 6.3.5.4). Catalysed by asparagine synthase (glutamine-hydrolysing): asnB (GBC03_14625), GBC03_22605.
  ITP <=> IDP. ITP + H2O <=> IDP + Orthophosphate (R00719, EC 3.6.1.73). Catalysed by inosine/xanthosine triphosphatase: yjjX (GBC03_25900).
  ITP <=> IMP. ITP + H2O <=> IMP + Diphosphate (R00720, EC 3.6.1.66). Catalysed by XTP/dITP diphosphohydrolase: GBC03_26120; nucleoside triphosphate diphosphatase: mazG.
  ITP <=> IDP. ATP + IDP <=> ADP + ITP (R00722, EC 2.7.4.6). Catalysed by nucleoside-diphosphate kinase: GBC03_11445.
  Ethanol <=> Acetaldehyde. Ethanol + NADP+ <=> Acetaldehyde + NADPH + H+ (R00746, EC 1.1.1.2). Catalysed by alcohol/geraniol dehydrogenase (NADP+): GBC03_07900; alcohol dehydrogenase (NADP+): GBC03_24355.
  Ethanol <=> Acetaldehyde. Ethanol + NAD+ <=> Acetaldehyde + NADH + H+ (R00754, EC 1.1.1.1). Catalysed by alcohol dehydrogenase: fucO; S-(hydroxymethyl)glutathione dehydrogenase / alcohol dehydrogenase: GBC03_16930; alcohol dehydrogenase: eutG (GBC03_11740); acetaldehyde dehydrogenase / alcohol dehydrogenase: adhE; alcohol dehydrogenase, propanol-preferring: adhP; alcohol dehydrogenase: yiaY.
  Maltose 6'-phosphate <=> D-Glucose 6-phosphate. H2O + Maltose 6'-phosphate <=> D-Glucose + D-Glucose 6-phosphate (R00838, EC 3.2.1.122). Catalysed by maltose-6'-phosphate glucosidase: GBC03_04260.
  D-Sorbitol <=> D-Fructose. D-Sorbitol + NAD+ <=> D-Fructose + NADH + H+ (R00875, EC 1.1.1.14). Catalysed by L-iditol 2-dehydrogenase: GBC03_18955, GBC03_22310, GBC03_22330.
  D-Ribose <=> D-Ribose 5-phosphate. ATP + D-Ribose <=> ADP + D-Ribose 5-phosphate (R01051, EC 2.7.1.15). Catalysed by ribokinase: rbsK (GBC03_04185), rbsK (GBC03_04560), GBC03_20330.
  ADP-ribose <=> D-Ribose 5-phosphate. ADP-ribose + H2O <=> AMP + D-Ribose 5-phosphate (R01054, EC 3.6.1.13, 3.6.1.-). Catalysed by ADP-ribose diphosphatase: GBC03_27075; ADP compounds hydrolase: nudE (GBC03_02615).
  Butanal <=> Butanoyl-CoA. Butanal + CoA + NAD+ <=> Butanoyl-CoA + NADH + H+ (R01172, EC 1.2.1.10). Catalysed by acetaldehyde dehydrogenase / alcohol dehydrogenase: adhE.
  2-Oxosuccinamate <=> Oxaloacetate. 2-Oxosuccinamate + H2O <=> Oxaloacetate + Ammonia (R00348, EC 3.5.1.3). Catalysed by omega-amidase: GBC03_24665.
  Acyl-[acyl-carrier protein] <=> trans-2,3-Dehydroacyl-[acyl-carrier protein]. Acyl-[acyl-carrier protein] + NADP+ <=> trans-2,3-Dehydroacyl-[acyl-carrier protein] + NADPH + H+ (R01404, EC 1.3.1.10). Catalysed by enoyl-[acyl-carrier protein] reductase I: fabI.
  1,4-beta-D-Xylan <=> D-Xylose. D-Xylose + 1,4-beta-D-Xylan <=> 1,4-beta-D-Xylan + H2O (R01433, EC 3.2.1.37). Catalysed by xylan 1,4-beta-xylosidase: GBC03_08105, GBC03_24370.
  D-Xylonate <=> 2-Dehydro-3-deoxy-D-xylonate. D-Xylonate <=> 2-Dehydro-3-deoxy-D-xylonate + H2O (R02429, EC 4.2.1.82). Catalysed by xylonate dehydratase: GBC03_08095, GBC03_20500.
  2-Dehydro-3-deoxy-D-xylonate <=> Pyruvate. 2-Dehydro-3-deoxy-D-xylonate <=> Pyruvate + Glycolaldehyde (R01782, EC 4.1.2.28). Catalysed by 2-dehydro-3-deoxy-D-pentonate aldolase: GBC03_02790, GBC03_05480, GBC03_20370, GBC03_20495.
  D-Xylose <=> D-Xylulose (R01432, EC 5.3.1.5). Catalysed by xylose isomerase: xylA.
  Cob(I)alamin <=> Cobamide coenzyme. ATP + Cob(I)alamin <=> Triphosphate + Cobamide coenzyme (R01492, EC 2.5.1.154, 2.5.1.17). Catalysed by cob(I)alamin adenosyltransferase: GBC03_00030, GBC03_27405; ethanolamine utilization cobalamin adenosyltransferase: eutT (GBC03_11710); cob(I)alamin adenosyltransferase: cobO.
  Deoxycytidine <=> dCMP. dCMP + H2O <=> Deoxycytidine + Orthophosphate (R01664, EC 3.1.3.5, 3.1.3.89). Catalysed by 5'-nucleotidase: nagD; 5'/3'-nucleotidase: surE; 5'-nucleotidase: GBC03_09225; 5'-deoxynucleotidase: GBC03_12895; 5'-nucleotidase / UDP-sugar diphosphatase: ushA.
  Butanoic acid <=> Butanoyl-CoA. Butanoyl-CoA + Acetate <=> Butanoic acid + Acetyl-CoA (R01179, EC 2.8.3.8). Catalysed by acetate CoA/acetoacetate CoA-transferase alpha subunit: atoD; acetate CoA/acetoacetate CoA-transferase beta subunit: GBC03_02745, GBC03_13205; acetate CoA-transferase: GBC03_18530.
  Pyridoxal <=> Pyridoxine. Pyridoxine + NADP+ <=> Pyridoxal + NADPH + H+ (R01708, EC 1.1.1.65). Catalysed by pyridoxine 4-dehydrogenase: GBC03_16855.
  Pyridoxal <=> Pyridoxamine. Pyridoxamine + H2O + Oxygen <=> Pyridoxal + Ammonia + Hydrogen peroxide (R01710, EC 1.4.3.5). Catalysed by pyridoxamine 5'-phosphate oxidase: pdxH.
  Pyridoxal <=> Pyridoxine. Pyridoxine + Oxygen <=> Pyridoxal + Hydrogen peroxide (R01711, EC 1.4.3.5). Catalysed by pyridoxamine 5'-phosphate oxidase: pdxH.
  (R)-S-Lactoylglutathione <=> (R)-Lactate. (R)-S-Lactoylglutathione + H2O <=> Glutathione + (R)-Lactate (R01736, EC 3.1.2.6). Catalysed by hydroxyacylglutathione hydrolase: GBC03_20870, gloB (GBC03_24760).
  2-Keto-D-gluconic acid <=> D-Gluconic acid. D-Gluconic acid + NADP+ <=> 2-Keto-D-gluconic acid + NADPH + H+ (R01739, EC 1.1.1.215). Catalysed by glyoxylate/hydroxypyruvate/2-ketogluconate reductase: ghrB.
  O-Acetyl-L-homoserine <=> L-Homoserine. Acetyl-CoA + L-Homoserine <=> CoA + O-Acetyl-L-homoserine (R01776, EC 2.3.1.31). Catalysed by homoserine O-succinyltransferase/O-acetyltransferase: metA.
  Quinate <=> 3-Dehydroquinate. Quinate + NAD+ <=> 3-Dehydroquinate + NADH + H+ (R01872, EC 1.1.1.282). Catalysed by quinate/shikimate dehydrogenase: ydiB.
  Glutathionylspermidine <=> Spermidine + Glutathione. ATP + Glutathione + Spermidine <=> ADP + Orthophosphate + Glutathionylspermidine (R01917, EC 6.3.1.8). Catalysed by glutathionylspermidine amidase/synthetase: GBC03_26840.
  Glutathionylspermidine <=> Spermidine + Glutathione. Glutathionylspermidine + H2O <=> Glutathione + Spermidine (R01918, EC 3.5.1.78). Catalysed by glutathionylspermidine amidase/synthetase: GBC03_26840.
  O-Acetyl-L-homoserine <=> L-Homocysteine. O-Acetyl-L-homoserine + Thiosulfate + Thioredoxin + H+ <=> L-Homocysteine + Sulfite + Thioredoxin disulfide + Acetate (R02026). Catalysed by cystathionine gamma-synthase: metB.
  Mannitol <=> D-Mannitol 1-phosphate. D-Mannitol 1-phosphate + H2O <=> Mannitol + Orthophosphate (R02167, EC 3.1.3.22). Catalysed by mannitol-1-/sugar-/sorbitol-6-phosphatase: GBC03_12175, GBC03_12885; mannitol-1-/sugar-/sorbitol-6-/2-deoxyglucose-6-phosphatase: hxpB (GBC03_18700).
  D-Mannitol 1-phosphate <=> D-Fructose 6-phosphate. D-Mannitol 1-phosphate + NAD+ <=> D-Fructose 6-phosphate + NADH + H+ (R00758, EC 1.1.1.17). Catalysed by mannitol-1-phosphate 5-dehydrogenase: mtlD (GBC03_03630).
  Propane-1,2-diol <=> (S)-Lactaldehyde. Propane-1,2-diol + NAD+ <=> (S)-Lactaldehyde + NADH + H+ (R02257, EC 1.1.1.77). Catalysed by lactaldehyde reductase: fucO.
  (S)-Lactaldehyde <=> (S)-Lactate. (S)-Lactaldehyde + NAD+ + H2O <=> (S)-Lactate + NADH + H+ (R01446, EC 1.2.1.22). Catalysed by lactaldehyde dehydrogenase / glycolaldehyde dehydrogenase: aldA.
  (S)-Lactaldehyde <=> Methylglyoxal. (S)-Lactaldehyde + NAD+ <=> Methylglyoxal + NADH + H+ (R10715, EC 1.1.1.6). Catalysed by glycerol dehydrogenase: GBC03_00005, GBC03_00020, GBC03_02775, GBC03_05900, GBC03_27415.
  Arachidonate <=> Phosphatidylcholine. Phosphatidylcholine + H2O <=> 1-Acyl-sn-glycero-3-phosphocholine + Arachidonate (R01317, EC 3.1.1.4). Catalysed by phospholipase A1/A2: pldA.
  Nicotinamide-beta-riboside <=> Nicotinamide. Nicotinamide-beta-riboside + Orthophosphate <=> Nicotinamide + alpha-D-Ribose 1-phosphate (R02294, EC 2.4.2.1). Catalysed by purine-nucleoside phosphorylase: xapA; purine-nucleoside phosphorylase: deoD.
  Nicotinamide-beta-riboside <=> Nicotinamide D-ribonucleotide. Nicotinamide D-ribonucleotide + H2O <=> Nicotinamide-beta-riboside + Orthophosphate (R02323, EC 3.1.3.5). Catalysed by 5'-nucleotidase: nagD; 5'/3'-nucleotidase: surE; 5'-nucleotidase / UDP-sugar diphosphatase: ushA.
  Nicotinamide D-ribonucleotide <=> NAD+. NAD+ + H2O <=> AMP + Nicotinamide D-ribonucleotide (R00103, EC 3.6.1.22, 3.6.1.9). Catalysed by NAD+ diphosphatase: nudC; nucleoside triphosphate diphosphatase: mazG.
  Nicotinamide D-ribonucleotide <=> NAD+. ATP + Nicotinamide D-ribonucleotide <=> Diphosphate + NAD+ (R00137, EC 2.7.7.1, 2.7.7.18). Catalysed by nicotinate-nucleotide adenylyltransferase: nadD; HTH-type transcriptional regulator, transcriptional repressor of NAD biosynthesis genes: nadR.
  Nicotinamide D-ribonucleotide <=> Nicotinate D-ribonucleotide. Nicotinamide D-ribonucleotide + H2O <=> Nicotinate D-ribonucleotide + Ammonia (R02322, EC 3.5.1.42). Catalysed by nicotinamide-nucleotide amidase: pncC (GBC03_10065).
  Nicotinamide-beta-riboside <=> Nicotinamide D-ribonucleotide. ATP + Nicotinamide-beta-riboside <=> ADP + Nicotinamide D-ribonucleotide (R02324, EC 2.7.1.22). Catalysed by HTH-type transcriptional regulator, transcriptional repressor of NAD biosynthesis genes: nadR.
  Propane-1,2-diol <=> Propanal. Propane-1,2-diol <=> Propanal + H2O (R02376, EC 4.2.1.28). Catalysed by propanediol dehydratase large subunit: pduC (GBC03_14285); propanediol dehydratase medium subunit: pduD (GBC03_14280); propanediol dehydratase small subunit: pduE (GBC03_14275).
  Propane-1-ol <=> Propanal. Propane-1-ol + NAD+ <=> Propanal + NADH + H+ (R02377, EC 1.1.1.202). Catalysed by 1,3-propanediol dehydrogenase: GBC03_00040, GBC03_27395.
  L-Rhamnose <=> L-Rhamnulose (R02437, EC 5.3.1.14). Catalysed by L-rhamnose isomerase: rhaA (GBC03_05445).
  L-Rhamnulose <=> L-Rhamnulose 1-phosphate. ATP + L-Rhamnulose <=> ADP + L-Rhamnulose 1-phosphate (R03014, EC 2.7.1.5). Catalysed by rhamnulokinase: rhaB.
  L-Rhamnulose 1-phosphate <=> Glycerone phosphate. L-Rhamnulose 1-phosphate <=> Glycerone phosphate + (S)-Lactaldehyde (R02263, EC 4.1.2.19). Catalysed by rhamnulose-1-phosphate aldolase: rhaD.
  L-Rhamnonate <=> 2-Dehydro-3-deoxy-L-rhamnonate. L-Rhamnonate <=> 2-Dehydro-3-deoxy-L-rhamnonate + H2O (R03774, EC 4.2.1.90). Catalysed by L-rhamnonate dehydratase: rhmD (GBC03_13095).
  2-Dehydro-3-deoxy-L-rhamnonate <=> (S)-Lactaldehyde. 2-Dehydro-3-deoxy-L-rhamnonate <=> (S)-Lactaldehyde + Pyruvate (R02261, EC 4.1.2.53). Catalysed by 2-dehydro-3-deoxy-L-rhamnonate aldolase: GBC03_08335, GBC03_13105.
  Deoxycytidine <=> Deoxyuridine. Deoxycytidine + H2O <=> Deoxyuridine + Ammonia (R02485, EC 3.5.4.5). Catalysed by cytidine deaminase: cdd.
  Deoxyuridine <=> dUMP. ATP + Deoxyuridine <=> ADP + dUMP (R02099, EC 2.7.1.21). Catalysed by thymidine kinase: GBC03_16285.
  Deoxyuridine <=> dUMP. dUMP + H2O <=> Deoxyuridine + Orthophosphate (R02102, EC 3.1.3.5, 3.1.3.89). Catalysed by 5'-nucleotidase: nagD; 5'/3'-nucleotidase: surE; 5'-nucleotidase: GBC03_09225; 5'-deoxynucleotidase: GBC03_12895; 5'-nucleotidase / UDP-sugar diphosphatase: ushA.
  Deoxyuridine <=> Uracil. Deoxyuridine + Orthophosphate <=> Uracil + 2-Deoxy-D-ribose 1-phosphate (R02484, EC 2.4.2.3, 2.4.2.4, 2.4.2.1). Catalysed by uridine phosphorylase: GBC03_04730, GBC03_04990; thymidine phosphorylase: deoA; purine-nucleoside phosphorylase: xapA; purine-nucleoside phosphorylase: deoD.
  (R)-Lactaldehyde <=> Methylglyoxal. (R)-Lactaldehyde + NAD+ <=> Methylglyoxal + NADH + H+ (R02527, EC 1.1.1.79). Catalysed by glyoxylate/hydroxypyruvate reductase: ghrA.
  (R)-S-Lactoylglutathione <=> Methylglyoxal. (R)-S-Lactoylglutathione <=> Glutathione + Methylglyoxal (R02530, EC 4.4.1.5). Catalysed by lactoylglutathione lyase: GBC03_15385, GBC03_16680, gloA (GBC03_18165).
  Mannitol <=> D-Mannitol 1-phosphate. Protein N(pi)-phospho-L-histidine + Mannitol <=> Protein histidine + D-Mannitol 1-phosphate (R02704, EC 2.7.1.197). Catalysed by mannitol PTS system EIIA component: cmtB (GBC03_26030); mannitol PTS system EIICBA or EIICB component: GBC03_03625, GBC03_26025.
  beta-D-Fructose 6-phosphate <=> alpha-D-Glucose 6-phosphate. alpha-D-Glucose 6-phosphate <=> beta-D-Fructose 6-phosphate (R02740, EC 5.3.1.9). Catalysed by glucose-6-phosphate isomerase: GBC03_06460; glucose-6-phosphate isomerase, archaeal: GBC03_25720, GBC03_25725.
  2-Deoxy-D-ribose 1-phosphate <=> 2-Deoxy-D-ribose 5-phosphate (R02749, EC 5.4.2.7). Catalysed by phosphopentomutase: deoB.
  2-Deoxy-D-ribose 5-phosphate <=> D-Glyceraldehyde 3-phosphate. 2-Deoxy-D-ribose 5-phosphate <=> D-Glyceraldehyde 3-phosphate + Acetaldehyde (R01066, EC 4.1.2.4). Catalysed by deoxyribose-phosphate aldolase: deoC (GBC03_08635), deoC (GBC03_15375), deoC (GBC03_16015), deoC (GBC03_20325).
  2-Deoxy-D-ribose 5-phosphate <=> Deoxyribose. 2-Deoxy-D-ribose 5-phosphate + ADP <=> Deoxyribose + ATP (R02750, EC 2.7.1.15, 2.7.1.229). Catalysed by ribokinase: rbsK, GBC03_20330.

Name of this pathway: Metabolic pathways - Citrobacter telavivensis
KEGG pathway ctel01100
